Pathway: D-Amino acid metabolism - Vibrio sp. STUT-A11
KEGG pathway vib00470
Organism: Vibrio sp. STUT-A11 (Prokaryotes > Bacteria > other Gammaproteobacteria > Vibrio)
Genes are placed on KEGG's reference pathway by orthology. The organism may not use every step.
Only part of this genome's gene assignments is listed here.
Class: Metabolism > Metabolism of other amino acids

## Reactions
- L-Arginine <=> D-Arginine (R00567, EC 5.1.1.10). Catalysed by amino-acid racemase: ygeA (VspSTUT11_17300).
- L-Alanine <=> D-Alanine (R00401, EC 5.1.1.1). Catalysed by alanine racemase: alr (VspSTUT11_30760).
- D-Alanine => D-Alanyl-D-alanine. ATP + 2 D-Alanine <=> ADP + Orthophosphate + D-Alanyl-D-alanine (R01150, EC 6.3.2.4). Catalysed by D-alanine-D-alanine ligase: ddl (VspSTUT11_42990).
- L-Glutamine <=> D-Glutamine (R00579, EC 5.1.1.10). Catalysed by amino-acid racemase: ygeA.
- D-Glutamine => D-Glutamate. D-Glutamine + H2O <=> D-Glutamate + Ammonia (R01579, EC 3.5.1.2). Catalysed by glutaminase: glsA (VspSTUT11_03700).
- D-Glutamate => UDP-N-acetylmuramoyl-L-alanyl-D-glutamate. ATP + UDP-N-acetylmuramoyl-L-alanine + D-Glutamate <=> ADP + Orthophosphate + UDP-N-acetylmuramoyl-L-alanyl-D-glutamate (R02783, EC 6.3.2.9). Catalysed by UDP-N-acetylmuramoylalanine--D-glutamate ligase: murD (VspSTUT11_25480).
- L-Glutamate <=> D-Glutamate (R00260, EC 5.1.1.3). Catalysed by glutamate racemase: murI (VspSTUT11_01050).
- L-Serine <=> D-Serine (R00589, EC 5.1.1.10). Catalysed by amino-acid racemase: ygeA.
- D-Serine <=> Pyruvate. D-Serine <=> Pyruvate + Ammonia (R00221, EC 4.3.1.18). Catalysed by D-serine dehydratase: dsdA (VspSTUT11_18160).
- L-Ornithine <=> D-Ornithine (R00672, EC 5.1.1.10). Catalysed by amino-acid racemase: ygeA.
- L-Cysteine <=> D-Cysteine (R00903, EC 5.1.1.10). Catalysed by amino-acid racemase: ygeA.
- LL-2,6-Diaminoheptanedioate <=> meso-2,6-Diaminoheptanedioate (R02735, EC 5.1.1.7). Catalysed by diaminopimelate epimerase: dapF (VspSTUT11_00630).
- meso-2,6-Diaminoheptanedioate => L-Lysine. meso-2,6-Diaminoheptanedioate <=> L-Lysine + CO2 (R00451, EC 4.1.1.20). Catalysed by diaminopimelate decarboxylase: lysA (VspSTUT11_00620).
- L-Lysine <=> D-Lysine (R00460, EC 5.1.1.10). Catalysed by amino-acid racemase: ygeA.
